A KEGG organism pathway
Organism: Rheinheimera sp. F8 (Prokaryotes > Bacteria > other Gammaproteobacteria > Rheinheimera)
Projected from a reference pathway through KEGG orthologs, so not all of it need apply to this organism.

Reactions:
D-Glucose 1-phosphate <=> D-Glucose 6-phosphate (R08639, EC 5.4.2.2). Catalysed by phosphoglucomutase: ATY27_14420.
1D-myo-Inositol 3-phosphate => myo-Inositol. 1D-myo-Inositol 3-phosphate + H2O <=> myo-Inositol + Orthophosphate (R01187, EC 3.1.3.25). Catalysed by myo-inositol-1(or 4)-monophosphatase: ATY27_09500.
D-Glucose => D-Glucose 6-phosphate. ATP + D-Glucose <=> ADP + D-Glucose 6-phosphate (R00299, EC 2.7.1.2). Catalysed by glucokinase: ATY27_14690.

This pathway is Streptomycin biosynthesis - Rheinheimera sp. F8.
KEGG pathway rhei00521
Class: Metabolism > Biosynthesis of other secondary metabolites
